One subsystem of AGORA2 Staphylococcus aureus subsp aureus D139, a genome-scale metabolic model of Staphylococcus aureus subsp aureus D139, version 2.01: 5 reactions and 5 genes.

1. Hydroxymethylglutaryl CoA synthase, EC 2.3.3.10
   Coenzyme A + proton + Hydroxymethylglutaryl-CoA <-> Acetoacetyl-CoA + Acetyl-CoA + Water  (cytosol)
   Genes: SATG_RS16665

2. Mevalonate Kinase (ATP) Cytosol
   ATP + (R)-mevalonate -> (R)-5-phosphonatomevalonate(3-) + ADP + proton  (cytosol)
   Genes: SATG_RS06280

3. Phosphomevalonate Kinase, Cytosol
   (R)-5-phosphonatomevalonate(3-) + ATP -> (R)-5-Diphosphomevalonate + ADP  (cytosol)
   Genes: SATG_RS06290

4. Diphosphomevalonate Decarboxylase, Cytosol
   (R)-5-Diphosphomevalonate + ATP -> ADP + Carbon dioxide + Isopentenyl diphosphate + hydrogenphosphate  (cytosol)
   Genes: SATG_RS06285

5. Isopentenyl-Diphosphate D-Isomerase, EC 5.3.3.2
   Isopentenyl diphosphate <-> Dimethylallyl diphosphate  (cytosol)
   Genes: SATG_RS15605

Genes: SATG_RS06285, SATG_RS16665, SATG_RS15605, SATG_RS06280, SATG_RS06290

Subsystem: Squalene and cholesterol synthesis